Cardiolipin Biosynthesis CL(a-13:0/i-14:0/i-13:0/18:2(9Z,11Z))[rac] (PW398179)

Organism: Homo sapiens
Category: Metabolic

Description:
Cardiolipin (CL) is an important component of the inner mitochondrial membrane where it constitutes about 20% of the total lipid composition. It is essential for the optimal function of numerous enzymes that are involved in mitochondrial energy metabolism (Wikipedia). Cardiolipin biosynthesis occurs mainly in the mitochondria, but there also exists an alternative synthesis route for CDP-diacylglycerol that takes place in the endoplasmic reticulum. This second route may supplement this pathway. All membrane-localized enzymes are coloured dark green in the image. First, dihydroxyacetone phosphate (or glycerone phosphate) from glycolysis is used by the cytosolic enzyme glycerol-3-phosphate dehydrogenase [NAD(+)] to synthesize sn-glycerol 3-phosphate. Second, the mitochondrial outer membrane enzyme glycerol-3-phosphate acyltransferase esterifies an acyl-group to the sn-1 position of sn-glycerol 3-phosphate to form 1-acyl-sn-glycerol 3-phosphate (lysophosphatidic acid or LPA). Third, the enzyme 1-acyl-sn-glycerol-3-phosphate acyltransferase converts LPA into phosphatidic acid (PA or 1,2-diacyl-sn-glycerol 3-phosphate) by esterifying an acyl-group to the sn-2 position of the glycerol backbone. PA is then transferred to the inner mitochondrial membrane to continue cardiolipin synthesis. Fourth, magnesium-dependent phosphatidate cytidylyltransferase catalyzes the conversion of PA into CDP-diacylglycerol. Fifth, CDP-diacylglycerol--glycerol-3-phosphate 3-phosphatidyltransferase synthesizes phosphatidylglycerophosphate (PGP). Sixth, phosphatidylglycerophosphatase and protein-tyrosine phosphatase dephosphorylates PGP to form phosphatidylglycerol (PG). Last, cardiolipin synthase catalyzes the synthesis of cardiolipin by transferring a phosphatidyl group from a second CDP-diacylglycerol to PG. It requires a divalent metal cation cofactor.

Proteins:
Glycerol-3-phosphate dehydrogenase [NAD(+)], cytoplasmic (GPD1, P21695); 1-Acyl-sn-glycerol-3-phosphate acyltransferase epsilon (AGPAT5, Q9NUQ2); Phosphatidate cytidylyltransferase 2 (CDS2, O95674); CDP-diacylglycerol--glycerol-3-phosphate 3-phosphatidyltransferase, mitochondrial (PGS1, Q32NB8); Phosphatidylglycerophosphatase and protein-tyrosine phosphatase 1 (PTPMT1, Q8WUK0); Cardiolipin synthase (CRLS1, Q9UJA2); Glycerol-3-phosphate acyltransferase

Genes in the diagram:
GPAM

Metabolites:
Anteisotridecanoyl-CoA; CDP-DG(a-13:0/i-14:0); CDP-DG(i-13:0/18:2(9Z,11Z)); Coenzyme A; Cytidine monophosphate; Cytidine triphosphate; Dihydroxyacetone phosphate; Glycerol 3-phosphate; Hydrogen Ion; Isotetradecanoyl-CoA; LysoPA(a-13:0/0:0); NAD; NADH; PA(a-13:0/i-14:0); PG(16:0/16:0); PGP(a-13:0/i-14:0); Phosphate; Pyrophosphate; Water

Reactions among these elements:
1. Dihydroxyacetone phosphate + NADH => Glycerol 3-phosphate + NAD; catalysed by Glycerol-3-phosphate dehydrogenase [NAD(+)], cytoplasmic (GPD1)
2. Anteisotridecanoyl-CoA + Glycerol 3-phosphate => Coenzyme A + LysoPA(a-13:0/0:0); catalysed by Glycerol-3-phosphate acyltransferase (GPAM)
3. LysoPA(a-13:0/0:0) + Isotetradecanoyl-CoA => PA(a-13:0/i-14:0) + Coenzyme A; catalysed by 1-Acyl-sn-glycerol-3-phosphate acyltransferase epsilon (AGPAT5)
4. Cytidine triphosphate + PA(a-13:0/i-14:0) => Pyrophosphate + CDP-DG(a-13:0/i-14:0); catalysed by Phosphatidate cytidylyltransferase 2 (CDS2)
5. CDP-DG(a-13:0/i-14:0) + Glycerol 3-phosphate => PGP(a-13:0/i-14:0) + Cytidine monophosphate; catalysed by CDP-diacylglycerol--glycerol-3-phosphate 3-phosphatidyltransferase, mitochondrial (PGS1)

References:
PMID 16678169, PMID 21173190, PMID 22409430, PMID 18238778